C_symbiosum (DriesClose/Validation-PaRMMoSaHN): ceramide and sphingolipid recycling and degradation (yeast)
Organism: an organism or community that the file does not name
58 reactions and 1 gene.

1. 2,5-dioxopentanoate:NADP+ 5-oxidoreductase (rxn00196_c0), EC 1.2.1.3, 1.1.1.70
   H2O + NADP + 2,5-Dioxopentanoate <=> 2 H+ + 2-Oxoglutarate + NADPH  (cytosol)
   Genes: NOEMGP_11310
   KEGG R00264; MetaNetX MNXR106443

2. Acetaldehyde:NAD+ oxidoreductase (rxn00506_c0), EC 1.2.1.3, 1.1.1.70
   H2O + NAD + Acetaldehyde => 2 H+ + NADH + Acetate  (cytosol)
   Genes: NOEMGP_11310
   KEGG R00710; MetaNetX MNXR95749

3. 3-aminopropanal:NAD+ oxidoreductase (rxn00653_c0), EC 1.2.1.3, 1.1.1.70
   2 H+ + NADH + beta-Alanine <=> H2O + NAD + 3-Aminopropanal  (cytosol)
   Genes: NOEMGP_11310
   KEGG R00904; MetaNetX MNXR95748

4. Butanoate:CoA ligase (AMP-forming) (rxn00873_c0), EC 6.2.1.3
   ATP + CoA + Butyrate => PPi + H+ + AMP + Butyryl-CoA  (cytosol)
   KEGG R01176; MetaNetX MNXR106852

5. Palmitate:CoA ligase (AMP-forming) (rxn00947_c0), EC 6.2.1.3
   ATP + CoA + Palmitate => PPi + H+ + AMP + Palmitoyl-CoA  (cytosol)
   KEGG R01280; MetaNetX MNXR99153

6. D-Glyceraldehyde:NAD+ oxidoreductase (rxn01286_c0), EC 1.2.1.3, 1.1.1.70
   H2O + NAD + D-Glyceraldehyde => 2 H+ + NADH + Glycerate  (cytosol)
   Genes: NOEMGP_11310
   KEGG R01752; MetaNetX MNXR100310

7. 4-Aminobutyraldehyde:NAD+ oxidoreductase (rxn01459_c0), EC 1.2.1.3, 1.1.1.70
   H2O + NADP + 4-Aminobutanal => 2 H+ + NADPH + GABA  (cytosol)
   Genes: NOEMGP_11310
   KEGG R01986; MetaNetX MNXR94991

8. 4-aminobutanal:NAD+ 1-oxidoreductase (rxn01851_c0), EC 1.2.1.3, 1.1.1.70
   H2O + NAD + 4-Aminobutanal => 2 H+ + NADH + GABA  (cytosol)
   Genes: NOEMGP_11310
   KEGG R02549; MetaNetX MNXR95191

9. Indole-3-acetaldehyde:NAD+ oxidoreductase (rxn01937_c0), EC 1.2.1.3, 1.1.1.70
   H2O + NAD + Indoleacetaldehyde <=> 2 H+ + NADH + Indoleacetate  (cytosol)
   Genes: NOEMGP_11310
   KEGG R02678; MetaNetX MNXR95744

10. 2-Propyn-1-al:NAD+ oxidoreductase (rxn02106_c0), EC 1.2.1.3, 1.1.1.70
   H2O + NAD + 2-Propyn-1-al <=> 2 H+ + NADH + Propynoate  (cytosol)
   Genes: NOEMGP_11310
   KEGG R02940; MetaNetX MNXR107839

11. D-Glucuronolactone:NAD+ oxidoreductase (rxn02122_c0), EC 1.2.1.3, 1.1.1.70
   2 H2O + NAD + Glucurone => 3 H+ + NADH + D-Glucarate  (cytosol)
   Genes: NOEMGP_11310
   KEGG R02957; MetaNetX MNXR95753

12. 4-Trimethylammoniobutanal:NAD+ 1-oxidoreductase (rxn02350_c0), EC 1.2.1.3, 1.1.1.70
   H2O + NAD + 4-Trimethylammoniobutanal <=> 2 H+ + NADH + gamma-butyrobetaine  (cytosol)
   Genes: NOEMGP_11310
   KEGG R03283; MetaNetX MNXR108074

13. 3,4-Dihydroxyphenylacetaldehyde:NAD+ oxidoreductase (rxn02364_c0), EC 1.2.1.3, 1.1.1.70
   H2O + NAD + Protocatechuatealdehyde <=> 2 H+ + NADH + Homoprotocatechuate  (cytosol)
   Genes: NOEMGP_11310
   KEGG R03300; MetaNetX MNXR94831

14. (S)-Methylmalonate semialdehyde:NAD+ oxidoreductase (rxn02729_c0), EC 1.2.1.3, 1.1.1.70
   H2O + NAD + 3-Oxo-2-methylpropanoate <=> 2 H+ + NADH + Methylmalonate  (cytosol)
   Genes: NOEMGP_11310

15. Imidazole acetaldehyde:NAD+ oxidoreductase (rxn02853_c0), EC 1.2.1.3, 1.1.1.70
   H2O + NAD + Imidazole acetaldehyde <=> 2 H+ + NADH + 4-Imidazoleacetate  (cytosol)
   Genes: NOEMGP_11310
   KEGG R04065; MetaNetX MNXR95745

16. 3alpha,7alpha-Dihydroxy-5beta-cholestan-26-al:NAD+ oxidoreductase (rxn03106_c0), EC 1.2.1.3, 1.1.1.70
   H2O + NAD + 3alpha,7alpha-Dihydroxy-5beta-cholestan-26-al <=> 2 H+ + NADH + 3alpha,7alpha-Dihydroxy-5beta-cholestanate  (cytosol)
   Genes: NOEMGP_11310
   KEGG R04506; MetaNetX MNXR108934

17. 3,4-Dihydroxymandelaldehyde:NAD+ oxidoreductase (rxn03335_c0), EC 1.2.1.3, 1.1.1.70
   H2O + NAD + 3,4-Dihydroxymandelaldehyde <=> 2 H+ + NADH + Dihydroxymandelic acid  (cytosol)
   Genes: NOEMGP_11310
   KEGG R04882; MetaNetX MNXR109188

18. 3-Methoxy-4-hydroxyphenylglycolaldehyde:NAD+ oxidoreductase (rxn03343_c0), EC 1.2.1.3, 1.1.1.70
   H2O + NAD + 3-Methoxy-4-hydroxyphenylglycolaldehyde <=> 2 H+ + NADH + Vanillylmandelic acid  (cytosol)
   Genes: NOEMGP_11310
   KEGG R04891; MetaNetX MNXR109196

19. 5-Hydroxyindoleacetaldehyde:NAD+ oxidoreductase (rxn03354_c0), EC 1.2.1.3, 1.1.1.70
   H2O + NAD + 5-Hydroxyindoleacetaldehyde <=> 2 H+ + NADH + 5-Hydroxyindoleacetate  (cytosol)
   Genes: NOEMGP_11310
   KEGG R04903; MetaNetX MNXR109205

20. N4-Acetylaminobutanal:NAD+ oxidoreductase (rxn03423_c0), EC 1.2.1.3, 1.1.1.70
   H2O + NAD + N4-Acetylaminobutanal <=> 2 H+ + NADH + 4-Acetamidobutanoate  (cytosol)
   Genes: NOEMGP_11310
   KEGG R05050; MetaNetX MNXR101805

21. Chloroacetaldehyde:NAD+ oxidoreductase (rxn03598_c0), EC 1.2.1.3, 1.1.1.70
   H2O + NAD + 2-Chloroethanal <=> 2 H+ + NADH + Chloroacetic acid  (cytosol)
   Genes: NOEMGP_11310
   KEGG R05286; MetaNetX MNXR109457

22. Aldehyde:NAD+ oxidoreductase (rxn04234_c0), EC 1.2.1.3, 1.1.1.70
   H2O + NAD + Perillaldehyde <=> 2 H+ + NADH + Perillic acid  (cytosol)
   Genes: NOEMGP_11310
   KEGG R06366; MetaNetX MNXR110183

23. FACOAL140(ISO) (rxn05247_c0), EC 6.2.1.3
   ATP + CoA + fa1 => PPi + AMP + fa1coa  (cytosol)

24. FACOAL150(anteiso) (rxn05248_c0), EC 6.2.1.3
   ATP + CoA + fa4 => PPi + AMP + fa4coa  (cytosol)

25. FACOAL150(ISO) (rxn05249_c0), EC 6.2.1.3
   ATP + CoA + fa3 => PPi + AMP + fa3coa  (cytosol)

26. FACOAL160(ISO) (rxn05250_c0), EC 6.2.1.3
   ATP + CoA + fa6 => PPi + AMP + fa6coa  (cytosol)

27. FACOAL170(anteiso) (rxn05251_c0), EC 6.2.1.3
   ATP + CoA + fa12 => PPi + AMP + fa12coa  (cytosol)

28. FACOAL170(ISO) (rxn05252_c0), EC 6.2.1.3
   ATP + CoA + fa11 => PPi + AMP + fa11coa  (cytosol)

29. acyl-coenzyme A ligase (rxn05736_c0), EC 6.2.1.3
   ATP + CoA + Myristic acid => PPi + H+ + AMP + Myristoyl-CoA  (cytosol)

30. fatty-acid-CoA ligase (decanoate transport via vectoral Co-A coupling) (rxn08448_c0), EC 6.2.1.3
   ATP [cytosol] + CoA [cytosol] + H+ [extracellular space] + Decanoate [extracellular space] => PPi [cytosol] + 2 H+ [cytosol] + AMP [cytosol] + Decanoyl-CoA [cytosol]

31. fatty-acid-CoA ligase (dodecanoate transport via vectoral Co-A coupling) (rxn08449_c0), EC 6.2.1.3
   ATP [cytosol] + CoA [cytosol] + H+ [extracellular space] + ddca [extracellular space] => PPi [cytosol] + 2 H+ [cytosol] + AMP [cytosol] + Lauroyl-CoA [cytosol]

32. fatty-acid-CoA ligase (tetradecanoate transport via vectoral Co-A coupling) (rxn08450_c0), EC 6.2.1.3
   ATP [cytosol] + CoA [cytosol] + H+ [extracellular space] + Myristic acid [extracellular space] => PPi [cytosol] + 2 H+ [cytosol] + AMP [cytosol] + Myristoyl-CoA [cytosol]

33. fatty-acid-CoA ligase (tetradecenoate transport via vectoral Co-A coupling) (rxn08451_c0), EC 6.2.1.3
   ATP [cytosol] + CoA [cytosol] + H+ [extracellular space] + tetradecenoate [extracellular space] => PPi [cytosol] + H+ [cytosol] + AMP [cytosol] + Tetradecenoyl-CoA [cytosol]

34. fatty-acid-CoA ligase (hexadecanoate transport via vectoral Co-A coupling) (rxn08452_c0), EC 6.2.1.3
   ATP [cytosol] + CoA [cytosol] + H+ [extracellular space] + Palmitate [extracellular space] => PPi [cytosol] + 2 H+ [cytosol] + AMP [cytosol] + Palmitoyl-CoA [cytosol]

35. fatty-acid-CoA ligase (hexadecenoate transport via vectoral Co-A coupling) (rxn08453_c0), EC 6.2.1.3
   ATP [cytosol] + CoA [cytosol] + H+ [extracellular space] + hexadecenoate [extracellular space] => PPi [cytosol] + H+ [cytosol] + AMP [cytosol] + Hexadecenoyl-CoA [cytosol]

36. fatty-acid-CoA ligase (octadecanoate transport via vectoral Co-A coupling) (rxn08454_c0), EC 6.2.1.3
   ATP [cytosol] + CoA [cytosol] + H+ [extracellular space] + ocdca [extracellular space] => PPi [cytosol] + 2 H+ [cytosol] + AMP [cytosol] + strcoa [cytosol]

37. fatty-acid-CoA ligase (octadecenoate transport via vectoral Co-A coupling) (rxn08455_c0), EC 6.2.1.3
   ATP [cytosol] + CoA [cytosol] + H+ [extracellular space] + octadecenoate [extracellular space] => PPi [cytosol] + H+ [cytosol] + AMP [cytosol] + Octadecenoyl-CoA [cytosol]

38. fatty-acid-CoA ligase (hexanoate transport via vectoral Co-A coupling) (rxn08456_c0), EC 6.2.1.3
   ATP [cytosol] + CoA [cytosol] + H+ [extracellular space] + Hexanoate [extracellular space] => PPi [cytosol] + 2 H+ [cytosol] + AMP [cytosol] + Hexanoyl-CoA [cytosol]

39. fatty-acid-CoA ligase (octanoate transport via vectoral Co-A coupling) (rxn08457_c0), EC 6.2.1.3
   ATP [cytosol] + CoA [cytosol] + H+ [extracellular space] + octanoate [extracellular space] => PPi [cytosol] + 2 H+ [cytosol] + AMP [cytosol] + Octanoyl-CoA [cytosol]

40. fatty-acid--CoA ligase (octadecynoate) (rxn09447_c0), EC 6.2.1.3
   ATP + CoA + octadecynoate => PPi + AMP + Octadecynoyl-CoA  (cytosol)

41. acyl-coenzyme A ligase (rxn09449_c0), EC 6.2.1.3
   ATP + CoA + ocdca => PPi + H+ + AMP + strcoa  (cytosol)
   MetaNetX MNXR99164

42. acyl-coenzyme A ligase (rxn09452_c0), EC 6.2.1.3
   ATP + CoA + ddca => PPi + H+ + AMP + Lauroyl-CoA  (cytosol)
   MetaNetX MNXR120051

43. fatty-acid--CoA ligase (decanoate), peroxisomal (rxn09453_c0), EC 6.2.1.3
   ATP + CoA + Decanoate => PPi + H+ + AMP + Decanoyl-CoA  (cytosol)
   MetaNetX MNXR118203

44. 1-octanal dehydrogenase (NAD+) (rxn09975_c0), EC 1.2.1.3, 1.1.1.70
   H2O + NAD + octanal <=> 2 H+ + NADH + octanoate  (cytosol)
   Genes: NOEMGP_11310
   MetaNetX MNXR95760

45. octanoyl-CoA ligase (rxn09444_c0), EC 6.2.1.3
   ATP + CoA + octanoate => PPi + H+ + AMP + Octanoyl-CoA  (cytosol)
   MetaNetX MNXR99205

46. fatty aldehyde dehydrogenase (rxn19124_c0), EC 1.2.1.3, 1.1.1.70
   H2O + NAD + 1-Octanal <=> 2 H+ + NADH + octanoate  (cytosol)
   Genes: NOEMGP_11310

47. fatty-acid--CoA ligase (Iso-C16:1) (rxn10019_c0), EC 6.2.1.3
   ATP + CoA + Fatty acid (Iso-C16:1) <=> PPi + H+ + AMP + Iso-C16:1 CoA  (cytosol)

48. fatty-acid--CoA ligase (anteiso-C17:1) (rxn10020_c0), EC 6.2.1.3
   ATP + CoA + Fatty acid (Anteiso-C17:1) <=> PPi + H+ + AMP + Anteiso-C17:1 CoA  (cytosol)

49. fatty-acid--CoA ligase (Iso-C17:1) (rxn10021_c0), EC 6.2.1.3
   ATP + CoA + Fatty acid (Iso-C17:1) <=> PPi + H+ + AMP + Iso-C17:1 CoA  (cytosol)

50. fatty-acid--CoA ligase (Iso-C14:0) (rxn10404_c0), EC 6.2.1.3
   ATP + CoA + fa1 => PPi + AMP + Iso-C14:0 CoA  (cytosol)

51. fatty-acid--CoA ligase (anteiso-C15:0) (rxn10405_c0), EC 6.2.1.3
   ATP + CoA + fa4 => PPi + AMP + Anteiso-C15:0 CoA  (cytosol)

52. fatty-acid--CoA ligase (Iso-C15:0) (rxn10406_c0), EC 6.2.1.3
   ATP + CoA + fa3 => PPi + AMP + Iso-C15:0 CoA  (cytosol)

53. fatty-acid--CoA ligase (Iso-C16:0) (rxn10407_c0), EC 6.2.1.3
   ATP + CoA + fa6 => PPi + AMP + Iso-C16:0 CoA  (cytosol)

54. fatty-acid--CoA ligase (Iso-C17:0) (rxn10409_c0), EC 6.2.1.3
   ATP + CoA + fa11 => PPi + AMP + Iso-C17:0 CoA  (cytosol)

55. acyl coa transferase (c18:1(c9)) (rxn12282_c0), EC 6.2.1.3
   ATP + CoA + Oleate => PPi + H+ + AMP + cis-octadec-9-enoyl-coa  (cytosol)
   MetaNetX MNXR122919

56. aldehyde dehydrogenase, putative / antiquitin, putative (rxn31363_c0), EC 1.2.1.3, 1.1.1.70
   H2O + NADP + Acetaldehyde => 2 H+ + NADPH + Acetate  (cytosol)
   Genes: NOEMGP_11310

57. 3-Butyn-1-al:NAD+ oxidoreductase (rxn33160_c0), EC 1.2.1.3, 1.1.1.70
   H2O + NAD + 3-Butyn-1-al <=> 2 H+ + NADH + 3-Butynoate  (cytosol)
   Genes: NOEMGP_11310

58. ALDEHYDE DEHYDROGENASE (rxn38862_c0), EC 1.2.1.3, 1.1.1.70
   H2O + NAD + 2-Oxopropanal => 2 H+ + Pyruvate + NADH  (cytosol)
   Genes: NOEMGP_11310